Cardiolipin Biosynthesis CL(18:0/20:4(5Z,8Z,11Z,14Z)/22:5(4Z,7Z,10Z,13Z,16Z)/16:1(9Z)) (SMP0335446)

Organism: Mus musculus
Category: Metabolite Pathway / Metabolic

Description
Cardiolipin (CL) is an important component of the inner mitochondrial membrane where it constitutes about 20% of the total lipid composition. It is essential for the optimal function of numerous enzymes that are involved in mitochondrial energy metabolism (Wikipedia). Cardiolipin biosynthesis occurs mainly in the mitochondria, but there also exists an alternative synthesis route for CDP-diacylglycerol that takes place in the endoplasmic reticulum. This second route may supplement this pathway. All membrane-localized enzymes are coloured dark green in the image. First, dihydroxyacetone phosphate (or glycerone phosphate) from glycolysis is used by the cytosolic enzyme glycerol-3-phosphate dehydrogenase [NAD(+)] to synthesize sn-glycerol 3-phosphate. Second, the mitochondrial outer membrane enzyme glycerol-3-phosphate acyltransferase esterifies an acyl-group to the sn-1 position of sn-glycerol 3-phosphate to form 1-acyl-sn-glycerol 3-phosphate (lysophosphatidic acid or LPA). Third, the enzyme 1-acyl-sn-glycerol-3-phosphate acyltransferase converts LPA into phosphatidic acid (PA or 1,2-diacyl-sn-glycerol 3-phosphate) by esterifying an acyl-group to the sn-2 position of the glycerol backbone. PA is then transferred to the inner mitochondrial membrane to continue cardiolipin synthesis. Fourth, magnesium-dependent phosphatidate cytidylyltransferase catalyzes the conversion of PA into CDP-diacylglycerol. Fifth, CDP-diacylglycerol--glycerol-3-phosphate 3-phosphatidyltransferase synthesizes phosphatidylglycerophosphate (PGP). Sixth, phosphatidylglycerophosphatase and protein-tyrosine phosphatase dephosphorylates PGP to form phosphatidylglycerol (PG). Last, cardiolipin synthase catalyzes the synthesis of cardiolipin by transferring a phosphatidyl group from a second CDP-diacylglycerol to PG. It requires a divalent metal cation cofactor.

References
PMID 3027100, PMID 3755721, PMID 3015943, PMID 1721057, PMID 16682971, PMID 16141072